Model Exported from COBRA Toolbox (hongzhonglu/yeast_GEM_multi_omics_analysis), a genome-scale metabolic model of Saccharomyces cerevisiae S288C: subsystems with one or two reactions

C5-branched dibasic acid metabolism
- cis-aconitate <=> trans-aconitate in the cytoplasm. spontaneous cis-aconitate(3-) to trans-aconitate, no gene assigned.
- cis-aconitate <=> trans-aconitate in the cytoplasm. spontaneous cis-aconitate(3-) to trans-aconitate, no gene assigned.

Propanoate metabolism
- dihydroxyacetone phosphate => methylglyoxal + phosphate in the cytoplasm. methylglyoxal synthase, no gene assigned.

Vitamin b6 metabolism
- H2O + pyridoxamine 5'-phosphate => phosphate + pyridoxamine in the cytoplasm. pyridoxamine phosphatase, no gene assigned.
- D-ribulose 5-phosphate + glyceraldehyde 3-phosphate + L-glutamine <=> H+ + 3 H2O + L-glutamate + phosphate + pyridoxal 5'-phosphate in the cytoplasm. D-ribulose 5-phosphate,D-glyceraldehyde 3-phosphate pyridoxal 5-phosphate-lyase, encoded by SNZ3 [YFL059W] or SNZ2 [YNL333W]. added after new annotation (PR #142)

Superoxide metabolism
- 2 H+ + 2 superoxide => hydrogen peroxide + oxygen in the cytoplasm. superoxide:superoxide oxidoreductase, encoded by SOD2 [YHR008C]. added after new annotation (PR #142) | rxnDirection curated (PR #227)
- 2 H+ + 2 superoxide => hydrogen peroxide + oxygen in the cytoplasm. superoxide:superoxide oxidoreductase, encoded by SOD1 [YJR104C]. added after new annotation (PR #142) | rxnDirection curated (PR #227)

Transport [m, v]
- Zn(2+) (s_4026) <=> Zn(2+) (s_4027) in the cytoplasm. Zinc transporter YKE4, encoded by ZRC1 [YMR243C] or COT1 [YOR316C]. added after new annotation (PR #142)

Threonylcarbamoyladenosine metabolism
- ATP + bicarbonate + L-threonine => diphosphate + H2O + L-Threonylcarbamoyladenylate in the cytoplasm. ATP:L-threonyl,bicarbonate adenylyltransferase, encoded by SUA5 [YGL169W]. added after new annotation (PR #142)

Taurine and hypotaurine metabolism
- H2O + cysteamine S-phosphate => phosphate + cysteamine in the cytoplasm. alkaline phosphatase, no gene assigned.
- oxygen + cysteamine => H+ + hypotaurine in the cytoplasm. Cysteamine:oxygen oxidoreductase, no gene assigned.